Benzoate degradation in Burkholderia phymatum (strain DSM 17167 / STM815)
Subsystem of Path2Models BMID000000141710, a genome-scale metabolic model of Burkholderia phymatum (strain DSM 17167 / STM815). It holds 37 reactions and 159 genes.
The model assigns no subsystems; reactions are grouped by the KEGG pathway of their KEGG reaction, so a group may be only a fragment of its pathway. Arrows are two-way because the pipeline did not curate directions.

- H2O + crotonoyl-CoA(4-) <=> (S)-3-hydroxybutanoyl-CoA(4-) in the intracellular. (S)-3-Hydroxybutanoyl-CoA hydro-lyase (EC 4.2.1.-, 4.2.1.116, 4.2.1.17, 4.2.1.55), encoded by Bphy_0198 or Bphy_2431 or Bphy_2688 or MetaCyc_GI4Z_6494_MONOMER or MetaCyc_GI4Z_6747_MONOMER or MetaCyc_GI4Z_7143_MONOMER or MetaCyc_GI4Z_3248_MONOMER or MetaCyc_GI4Z_3629_MONOMER or MetaCyc_GI4Z_4145_MONOMER or MetaCyc_GI4Z_4915_MONOMER or MetaCyc_GI4Z_4961_MONOMER or MetaCyc_GI4Z_5208_MONOMER or MetaCyc_GI4Z_5209_MONOMER or MetaCyc_GI4Z_5356_MONOMER or MetaCyc_GI4Z_201_MONOMER or MetaCyc_GI4Z_393_MONOMER or MetaCyc_GI4Z_771_MONOMER or MetaCyc_GI4Z_2033_MONOMER or MetaCyc_GI4Z_2481_MONOMER or MetaCyc_GI4Z_2746_MONOMER or MetaCyc_GI4Z_2749_MONOMER.
- H(+) + acetoacetyl-CoA(4-) + NADPH <=> (S)-3-hydroxybutanoyl-CoA(4-) + NADP(+) in the intracellular. (S)-3-Hydroxybutanoyl-CoA:NADP+ oxidoreductase (EC 1.1.1.157, 1.1.1.35), encoded by Bphy_1983 or Bphy_3284 or Bphy_5650 or Bphy_0386 or Bphy_1028 or Bphy_7224.
- H2O + 3,4-dihydroxybenzoate + NADP(+) <=> H(+) + 4-hydroxybenzoate + dioxygen + NADPH in the intracellular. 4-hydroxybenzoate,NADPH:oxygen oxidoreductase (3-hydroxylating) (EC 1.14.13.2, 1.14.13.33), encoded by Bphy_4014 or Bphy_4456 or MetaCyc_GI4Z_4088_MONOMER or MetaCyc_GI4Z_4530_MONOMER.
- H2O + 4-hydroxybenzoyl-CoA(4-) <=> H(+) + CoA + 4-hydroxybenzoate in the intracellular. 4-Hydroxybenzoyl-CoA hydrolase (EC 3.1.2.23), encoded by Bphy_4073.
- diphosphate(3-) + AMP + 4-hydroxybenzoyl-CoA(4-) <=> CoA + 4-hydroxybenzoate + ATP in the intracellular. 4-Hydroxybenzoate:CoA ligase (AMP-forming) (EC 6.2.1.27), encoded by Bphy_4073.
- H2O + 3,4-dihydroxybenzoate + NAD(+) <=> H(+) + NADH(2-) + 4-hydroxybenzoate + dioxygen in the intracellular. 4-hydroxybenzoate,NADH:oxygen oxidoreductase (3-hydroxylating) (EC 1.14.13.33), encoded by Bphy_4014 or Bphy_4456.
- H(+) + NADH(2-) + benzene + dioxygen <=> cis-1,2-dihydrobenzene-1,2-diol + NAD(+) in the intracellular. benzene,NADH:oxygene 1,2-oxidoreductase (EC 1.14.12.3), encoded by Bphy_4231 or Bphy_4243 or Bphy_6777 or Bphy_6979 or Bphy_7180.
- H(+) + NADH(2-) + 2-oxo-2H-pyran-4,6-dicarboxylate <=> 4-carboxy-2-hydroxymuconate semialdehyde hemiacetal + NAD(+) in the intracellular. 2-hydroxy-2-hydropyrone-4,6-dicarboxylate:NAD+ 6-oxidoreductase (EC 1.1.1.312, 1.2.1.45), encoded by Bphy_3203.
- H(+) + 2-oxo-2H-pyran-4,6-dicarboxylate + NADPH <=> 4-carboxy-2-hydroxymuconate semialdehyde hemiacetal + NADP(+) in the intracellular. 4-carboxy-2-hydroxymuconate semialdehyde hemiacetal:NADP+ 2-oxidoreductase (EC 1.1.1.312, 1.2.1.45), encoded by Bphy_3203 or MetaCyc_GI4Z_3272_MONOMER.
- 4-carboxy-2-hydroxymuconate semialdehyde hemiacetal <=> 4-Carboxy-2-hydroxymuconate semialdehyde in the intracellular. 2-Hydroxy-2-hydropyrone-4,6-dicarboxylate lyase (decyclizing) (EC 5.5.1.1), encoded by Bphy_3203.
- H(+) + 4-Carboxy-2-hydroxymuconate semialdehyde <=> 3,4-dihydroxybenzoate + dioxygen in the intracellular. Protocatechuate:oxygen 4,5-oxidoreductase (decyclizing) (EC 1.13.11.8), encoded by Bphy_3204 or Bphy_3205 or MetaCyc_GI4Z_3274_MONOMER or MetaCyc_GI4Z_6455_MONOMER or MetaCyc_GI4Z_3273_MONOMER.
- 2 H(+) + 3-carboxy-cis,cis-muconate(3-) <=> 3,4-dihydroxybenzoate + dioxygen in the intracellular. Protocatechuate:oxygen 3,4-oxidoreductase (decyclizing) (EC 1.13.11.3), encoded by Bphy_3889 or Bphy_3890 or MetaCyc_GI4Z_3963_MONOMER or MetaCyc_GI4Z_3964_MONOMER.
- 2 H(+) + cis,cis-muconate <=> catechol + dioxygen in the intracellular. Catechol:oxygen 1,2-oxidoreductase(decyclizing) (EC 1.13.11.1), encoded by Bphy_4028 or Bphy_5624 or MetaCyc_GI4Z_4102_MONOMER.
- NADH(2-) + CO(2) + catechol <=> (1R,6S)-1,6-dihydroxycyclohexa-2,4-diene-1-carboxylate + NAD(+) in the intracellular. (1R,6S)-1,6-dihydroxycyclohexa-2,4-diene-1-carboxylate:NAD+ oxidoreductase (decarboxylating) (EC 1.3.1.25), encoded by Bphy_5349 or MetaCyc_GI4Z_5427_MONOMER.
- H(+) + NADH(2-) + benzoate + dioxygen <=> (1R,6S)-1,6-dihydroxycyclohexa-2,4-diene-1-carboxylate + NAD(+) in the intracellular. R05621 (EC 1.14.12.10), encoded by Bphy_5350 or Bphy_5351 or Bphy_5352 or MetaCyc_GI4Z_5430_MONOMER or MetaCyc_GI4Z_5429_MONOMER.
- H(+) + benzoate + dioxygen + NADPH <=> (1R,6S)-1,6-dihydroxycyclohexa-2,4-diene-1-carboxylate + NADP(+) in the intracellular. R05622 (EC 1.14.12.10), encoded by Bphy_5350 or Bphy_5351 or Bphy_5352.
- H(+) + NADH(2-) + acetyl-CoA(4-) <=> CoA + acetaldehyde + NAD(+) in the intracellular. acetaldehyde:NAD+ oxidoreductase (CoA-acetylating) (EC 1.2.1.10), encoded by Bphy_3511 or Bphy_4538 or MetaCyc_GI4Z_7484_MONOMER or MetaCyc_GI4Z_5875_MONOMER or MetaCyc_GI4Z_6236_MONOMER or MetaCyc_GI4Z_6296_MONOMER or MetaCyc_GI4Z_6604_MONOMER or MetaCyc_GI4Z_6650_MONOMER or MetaCyc_GI4Z_6655_MONOMER or MetaCyc_GI4Z_6672_MONOMER or MetaCyc_GI4Z_6791_MONOMER or MetaCyc_GI4Z_6897_MONOMER or MetaCyc_GI4Z_6909_MONOMER or MetaCyc_GI4Z_6918_MONOMER or MetaCyc_GI4Z_6920_MONOMER or MetaCyc_GI4Z_6929_MONOMER or MetaCyc_GI4Z_6942_MONOMER or MetaCyc_GI4Z_3267_MONOMER or MetaCyc_GI4Z_3580_MONOMER or MetaCyc_GI4Z_3636_MONOMER or MetaCyc_GI4Z_3776_MONOMER or MetaCyc_GI4Z_3933_MONOMER or MetaCyc_GI4Z_3959_MONOMER or MetaCyc_GI4Z_4315_MONOMER or MetaCyc_GI4Z_4515_MONOMER or MetaCyc_GI4Z_4612_MONOMER or MetaCyc_GI4Z_4727_MONOMER or MetaCyc_GI4Z_4774_MONOMER or MetaCyc_GI4Z_4910_MONOMER or MetaCyc_GI4Z_5023_MONOMER or MetaCyc_GI4Z_5518_MONOMER or MetaCyc_GI4Z_10_MONOMER or MetaCyc_GI4Z_1315_MONOMER or MetaCyc_GI4Z_2133_MONOMER or MetaCyc_GI4Z_2224_MONOMER.
- pyruvate + acetaldehyde <=> 4-hydroxy-2-oxopentanoate in the intracellular. 4-hydroxy-2-oxopentanoate pyruvate-lyase (acetaldehyde-forming) (EC 4.1.3.39), encoded by Bphy_3510 or Bphy_4539 or MetaCyc_GI4Z_3579_MONOMER or MetaCyc_GI4Z_4613_MONOMER.
- H2O + 2-Hydroxy-2,4-pentadienoate <=> 4-hydroxy-2-oxopentanoate in the intracellular. R02601 (EC 4.2.1.-, 4.2.1.80), encoded by Bphy_4537 or MetaCyc_GI4Z_4329_MONOMER.
- 2-Hydroxymuconate semialdehyde + H2O + NAD(+) <=> H(+) + NADH(2-) + (3E)-2-oxohex-3-enedioate in the intracellular. 2-Hydroxymuconate semialdehyde:NAD+ 6-oxidoreductase (EC 1.2.1.-, 1.2.1.32, 1.2.1.85), encoded by MetaCyc_GI4Z_5701_MONOMER.
- (3E)-2-oxohex-3-enedioate <=> (3E)-2-oxohex-3-enedioate in the intracellular. R03966 (EC 5.3.2.-, 5.3.2.6), encoded by Bphy_3369 or Bphy_5684 or Bphy_6458 or Bphy_6795 or Bphy_7095 or MetaCyc_GI4Z_5763_MONOMER or MetaCyc_GI4Z_6536_MONOMER or MetaCyc_GI4Z_6537_MONOMER or MetaCyc_GI4Z_6873_MONOMER or MetaCyc_GI4Z_7173_MONOMER or MetaCyc_GI4Z_3438_MONOMER or MetaCyc_GI4Z_4475_MONOMER.
- H(+) + (3E)-2-oxohex-3-enedioate <=> CO(2) + 2-Hydroxy-2,4-pentadienoate in the intracellular. 4-Oxalocrotonate carboxy-lyase (EC 4.1.1.77), encoded by MetaCyc_GI4Z_6686_MONOMER or MetaCyc_GI4Z_3581_MONOMER or MetaCyc_GI4Z_4611_MONOMER.
- H(+) + 2-(carboxylatomethyl)-5-oxo-2,5-dihydro-2-furoate(2-) <=> CO(2) + 5-oxo-4,5-dihydro-2-furylacetate in the intracellular. 4-Carboxymuconolactone carboxy-lyase (EC 4.1.1.44), encoded by Bphy_0944 or Bphy_4461 or Bphy_5221 or Bphy_5797 or Bphy_6793 or MetaCyc_GI4Z_5876_MONOMER or MetaCyc_GI4Z_5880_MONOMER or MetaCyc_GI4Z_6871_MONOMER or MetaCyc_GI4Z_5241_MONOMER or MetaCyc_GI4Z_5299_MONOMER or MetaCyc_GI4Z_966_MONOMER or MetaCyc_GI4Z_4535_MONOMER.
- H2O + 5-oxo-4,5-dihydro-2-furylacetate <=> H(+) + 3-oxoadipate in the intracellular. 4-carboxymethylbut-3-en-4-olide enol-lactonohydrolase (EC 3.1.1.24), encoded by Bphy_0193 or Bphy_4460 or MetaCyc_GI4Z_4534_MONOMER.
- 3-oxoadipate + succinyl-CoA(5-) <=> 3-oxoadipyl-CoA(5-) + succinate(2-) in the intracellular. Succinyl-CoA:3-oxoadipate CoA-transferase (EC 2.8.3.6), encoded by Bphy_4457 or Bphy_4458.
- CoA + 3-oxoadipyl-CoA(5-) <=> acetyl-CoA(4-) + succinyl-CoA(5-) in the intracellular. Succinyl-CoA:acetyl-CoA C-acyltransferase (EC 2.3.1.-, 2.3.1.16, 2.3.1.174), encoded by Bphy_0387 or Bphy_3767.
- CoA + acetoacetyl-CoA(4-) <=> 2 acetyl-CoA(4-) in the intracellular. Acetyl-CoA:acetyl-CoA C-acetyltransferase (EC 2.3.1.16, 2.3.1.9), encoded by Bphy_0178 or Bphy_0970 or Bphy_0975 or Bphy_1030 or Bphy_1703 or Bphy_4497 or Bphy_4922 or Bphy_4941.
- 5-oxo-2,5-dihydro-2-furylacetate <=> 5-oxo-4,5-dihydro-2-furylacetate in the intracellular. 5-oxo-2,5-dihydrofuran-2-acetate delta3-delat2-isomerase (EC 5.3.3.4), encoded by Bphy_4027 or MetaCyc_GI4Z_4101_MONOMER.
- 2 H(+) + NADH(2-) + 2-aminobenzenesulfonate + dioxygen <=> NH4(+) + 2,3-dihydroxybenzenesulfonate + NAD(+) in the intracellular. 2-aminobenzenesulfonate, NADH:oxygen oxidoreductase (2,3-hydroxylating, ammonia-forming) (EC 1.14.12.14), no gene assigned.
- pyruvate + oxaloacetate <=> 2-hydroxy-4-oxobutane-1,2,4-tricarboxylate in the intracellular. 4-carboxy-4-hydroxy-2-oxoadipate oxaloacetate-lyase (pyruvate-forming) (EC 4.1.3.17, 4.1.3.-), encoded by Bphy_3207 or Bphy_6374 or MetaCyc_GI4Z_3276_MONOMER.
- (1E)-4-oxobut-1-ene-1,2,4-tricarboxylate + H2O <=> 2-hydroxy-4-oxobutane-1,2,4-tricarboxylate in the intracellular. R04399 (EC 4.2.1.-, 4.2.1.83), encoded by Bphy_3208 or Bphy_6375 or MetaCyc_GI4Z_6453_MONOMER.
- 2 pyruvate <=> 4-hydroxy-4-methyl-2-oxoglutarate(2-) in the intracellular. 4-hydroxy-4-methyl-2-oxoglutarate pyruvate-lyase (pyruvate-forming) (EC 4.1.3.17), encoded by Bphy_3207 or Bphy_6374.
- H(+) + 3-carboxy-cis,cis-muconate(3-) <=> 2-(carboxylatomethyl)-5-oxo-2,5-dihydro-2-furoate(2-) in the intracellular. 2-Carboxy-2,5-dihydro-5-oxofuran-2-acetate lyase (decyclizing) (EC 5.5.1.2), encoded by Bphy_4459 or MetaCyc_GI4Z_4533_MONOMER.
- diphosphate(3-) + AMP + benzoyl-CoA <=> CoA + benzoate + ATP in the intracellular. benzoate:CoA ligase (AMP-forming) (EC 6.2.1.25), encoded by Bphy_1543 or MetaCyc_GI4Z_1581_MONOMER.
- H(+) + cis,cis-muconate <=> 5-oxo-2,5-dihydro-2-furylacetate in the intracellular. 2,5-Dihydro-5-oxofuran-2-acetate lyase (decyclizing) (EC 5.5.1.1), encoded by Bphy_4029 or MetaCyc_GI4Z_4103_MONOMER.
- (1E)-4-oxobut-1-ene-1,2,4-tricarboxylate <=> (1E)-4-oxobut-1-ene-1,2,4-tricarboxylate in the intracellular. R07839 (EC 5.3.3.16), encoded by Bphy_3209.
- H(+) + (1E)-4-oxobut-1-ene-1,2,4-tricarboxylate <=> 2-oxo-2H-pyran-4,6-dicarboxylate + H2O in the intracellular. 2-pyrone-4,6-dicarboxylate lactonohydrolase (EC 3.1.1.57), encoded by Bphy_3206 or MetaCyc_GI4Z_3275_MONOMER.

Genes: Bphy_0198, Bphy_2431, Bphy_2688, MetaCyc_GI4Z_6494_MONOMER, MetaCyc_GI4Z_6747_MONOMER, MetaCyc_GI4Z_7143_MONOMER, MetaCyc_GI4Z_3248_MONOMER, MetaCyc_GI4Z_3629_MONOMER, MetaCyc_GI4Z_4145_MONOMER, MetaCyc_GI4Z_4915_MONOMER, MetaCyc_GI4Z_4961_MONOMER, MetaCyc_GI4Z_5208_MONOMER, MetaCyc_GI4Z_5209_MONOMER, MetaCyc_GI4Z_5356_MONOMER, MetaCyc_GI4Z_201_MONOMER, MetaCyc_GI4Z_393_MONOMER, MetaCyc_GI4Z_771_MONOMER, MetaCyc_GI4Z_2033_MONOMER, MetaCyc_GI4Z_2481_MONOMER, MetaCyc_GI4Z_2746_MONOMER, MetaCyc_GI4Z_2749_MONOMER, Bphy_0178, Bphy_0970, Bphy_0975, Bphy_1030, Bphy_1703, Bphy_4497, Bphy_4922, Bphy_4941, Bphy_4073, Bphy_3510, Bphy_4539, MetaCyc_GI4Z_3579_MONOMER, MetaCyc_GI4Z_4613_MONOMER, Bphy_4537, MetaCyc_GI4Z_4329_MONOMER, Bphy_4231, Bphy_4243, Bphy_6777, Bphy_6979, Bphy_7180, Bphy_4014, Bphy_4456, MetaCyc_GI4Z_4088_MONOMER, MetaCyc_GI4Z_4530_MONOMER, Bphy_3889, Bphy_3890, MetaCyc_GI4Z_3963_MONOMER, MetaCyc_GI4Z_3964_MONOMER, Bphy_3204, Bphy_3205, MetaCyc_GI4Z_3274_MONOMER, MetaCyc_GI4Z_6455_MONOMER, MetaCyc_GI4Z_3273_MONOMER, Bphy_3208, Bphy_6375, MetaCyc_GI4Z_6453_MONOMER, Bphy_3209, Bphy_3206, MetaCyc_GI4Z_3275_MONOMER, Bphy_3203, MetaCyc_GI4Z_3272_MONOMER, Bphy_3207, Bphy_6374, MetaCyc_GI4Z_3276_MONOMER, Bphy_4459, MetaCyc_GI4Z_4533_MONOMER, Bphy_0944, Bphy_4461, Bphy_5221, Bphy_5797, Bphy_6793, MetaCyc_GI4Z_5876_MONOMER, MetaCyc_GI4Z_5880_MONOMER, MetaCyc_GI4Z_6871_MONOMER, MetaCyc_GI4Z_5241_MONOMER, MetaCyc_GI4Z_5299_MONOMER, MetaCyc_GI4Z_966_MONOMER, MetaCyc_GI4Z_4535_MONOMER, Bphy_1543, MetaCyc_GI4Z_1581_MONOMER, Bphy_1983, Bphy_3284, Bphy_5650, Bphy_0386, Bphy_1028, Bphy_7224, Bphy_5349, MetaCyc_GI4Z_5427_MONOMER, Bphy_0387, Bphy_3767, Bphy_0193, Bphy_4460, MetaCyc_GI4Z_4534_MONOMER, Bphy_4027, MetaCyc_GI4Z_4101_MONOMER, Bphy_4029, MetaCyc_GI4Z_4103_MONOMER, Bphy_4028, Bphy_5624, MetaCyc_GI4Z_4102_MONOMER, Bphy_5350, Bphy_5351, Bphy_5352, MetaCyc_GI4Z_5430_MONOMER, MetaCyc_GI4Z_5429_MONOMER, Bphy_4457, Bphy_4458, Bphy_3369, Bphy_5684, Bphy_6458, Bphy_6795, Bphy_7095, MetaCyc_GI4Z_5763_MONOMER, MetaCyc_GI4Z_6536_MONOMER, MetaCyc_GI4Z_6537_MONOMER, MetaCyc_GI4Z_6873_MONOMER, MetaCyc_GI4Z_7173_MONOMER, MetaCyc_GI4Z_3438_MONOMER, MetaCyc_GI4Z_4475_MONOMER, Bphy_3511, Bphy_4538, MetaCyc_GI4Z_7484_MONOMER, MetaCyc_GI4Z_5875_MONOMER, MetaCyc_GI4Z_6236_MONOMER, MetaCyc_GI4Z_6296_MONOMER, MetaCyc_GI4Z_6604_MONOMER, MetaCyc_GI4Z_6650_MONOMER, MetaCyc_GI4Z_6655_MONOMER, MetaCyc_GI4Z_6672_MONOMER, MetaCyc_GI4Z_6791_MONOMER, MetaCyc_GI4Z_6897_MONOMER, MetaCyc_GI4Z_6909_MONOMER, MetaCyc_GI4Z_6918_MONOMER, MetaCyc_GI4Z_6920_MONOMER, MetaCyc_GI4Z_6929_MONOMER, MetaCyc_GI4Z_6942_MONOMER, MetaCyc_GI4Z_3267_MONOMER, MetaCyc_GI4Z_3580_MONOMER, MetaCyc_GI4Z_3636_MONOMER, MetaCyc_GI4Z_3776_MONOMER, MetaCyc_GI4Z_3933_MONOMER, MetaCyc_GI4Z_3959_MONOMER, MetaCyc_GI4Z_4315_MONOMER, MetaCyc_GI4Z_4515_MONOMER, MetaCyc_GI4Z_4612_MONOMER, MetaCyc_GI4Z_4727_MONOMER, MetaCyc_GI4Z_4774_MONOMER, MetaCyc_GI4Z_4910_MONOMER, MetaCyc_GI4Z_5023_MONOMER, MetaCyc_GI4Z_5518_MONOMER, MetaCyc_GI4Z_10_MONOMER, MetaCyc_GI4Z_1315_MONOMER, MetaCyc_GI4Z_2133_MONOMER, MetaCyc_GI4Z_2224_MONOMER, MetaCyc_GI4Z_5701_MONOMER, MetaCyc_GI4Z_6686_MONOMER, MetaCyc_GI4Z_3581_MONOMER, MetaCyc_GI4Z_4611_MONOMER